One subsystem of Path2Models BMID000000142347, a genome-scale metabolic model of Aequorivita sublithincola (strain DSM 14238 / LMG 21431 / ACAM 643 / 9-3): 8 reactions and 4 genes.
The model assigns no subsystems; reactions are grouped by the KEGG pathway of their KEGG reaction, so a group may be only a fragment of its pathway. Arrows are two-way because the pipeline did not curate directions.

1. butanoyl-CoA:acetyl-CoA C-butanoyltransferase, EC 2.3.1.155, 2.3.1.16, 2.3.1.9
   CoA + 3-oxohexanoyl-CoA <-> acetyl-CoA(4-) + butanoyl-CoA  (intracellular)
   Genes: Aeqsu_2837

2. (S)-hydroxyhexanoyl-CoA:NAD+ oxidoreductase, EC 1.1.1.211, 1.1.1.35
   H(+) + NADH(2-) + 3-oxohexanoyl-CoA <-> (S)-3-hydroxyhexanoyl-CoA + NAD(+)  (intracellular)
   Genes: Aeqsu_3031

3. (S)-hydroxyoctanoyl-CoA:NAD+ oxidoreductase, EC 1.1.1.211, 1.1.1.35
   H(+) + NADH(2-) + 3-oxooctanoyl-CoA <-> (S)-3-hydroxyoctanoyl-CoA + NAD(+)  (intracellular)
   Genes: Aeqsu_3031

4. (S)-hydroxydecanoyl-CoA:NAD+ oxidoreductase, EC 1.1.1.211, 1.1.1.35
   H(+) + NADH(2-) + 3-oxodecanoyl-CoA <-> (S)-3-hydroxydecanoyl-CoA + NAD(+)  (intracellular)
   Genes: Aeqsu_3031

5. (S)-3-hydroxydodecanoyl-CoA:NAD+ oxidoreductase, EC 1.1.1.211, 1.1.1.35
   H(+) + NADH(2-) + 3-oxolauroyl-CoA <-> (S)-3-hydroxylauroyl-CoA + NAD(+)  (intracellular)
   Genes: Aeqsu_3031

6. (S)-3-Hydroxytetradecanoyl-CoA:NAD+ oxidoreductase, EC 1.1.1.211, 1.1.1.35
   H(+) + NADH(2-) + 3-oxotetradecanoyl-CoA <-> (S)-3-hydroxytetradecanoyl-CoA + NAD(+)  (intracellular)
   Genes: Aeqsu_3031

7. (S)-3-Hydroxyhexadecanoyl-CoA:NAD+ oxidoreductase, EC 1.1.1.211, 1.1.1.35
   H(+) + NADH(2-) + 3-oxopalmitoyl-CoA(4-) <-> NAD(+) + (S)-3-hydroxypalmitoyl-CoA  (intracellular)
   Genes: Aeqsu_3031

8. Palmitoyl-CoA hydrolase, EC 3.1.2.2, 3.1.2.22
   H2O + palmitoyl-CoA <-> H(+) + palmitate + CoA  (intracellular)
   Genes: Aeqsu_2688 or Aeqsu_3023

Subsystem: Fatty acid elongation